One subsystem of ModelinRefCondition_2ahhmp_c (bgoli/cbmpy-dev), a genome-scale metabolic model of an organism or community that the file does not name: 44 reactions.
The model file names no subsystems; reactions are grouped by the subsystem or pathway that their identifiers have in BiGG, VMH, KEGG or MetaCyc, so a group may be only a fragment of its pathway.

1. calcium (Ca+2) transport via diffusion (extracellular to periplasm), EC 3.6.3.8
   Calcium [extracellular space] <-> Calcium [periplasm]

2. L-glutamate transport via diffusion (extracellular to periplasm)
   L-Glutamate [extracellular space] <-> L-Glutamate [periplasm]

3. Glycine transport via diffusion (extracellular to periplasm)
   Glycine [extracellular space] <-> Glycine [periplasm]

4. L-glutamine transport via diffusion (extracellular to periplasm)
   L-Glutamine [extracellular space] <-> L-Glutamine [periplasm]

5. iron (II) transport via diffusion (extracellular to periplasm)
   Fe2+ [extracellular space] <-> Fe2+ [periplasm]

6. molybdate transport via diffusion (extracellular to periplasm)
   Molybdate [extracellular space] <-> Molybdate [periplasm]

7. H2O transport via diffusion (extracellular to periplasm)
   H2O [extracellular space] <-> H2O [periplasm]

8. proton transport via diffusion (extracellular to periplasm)
   H+ [extracellular space] <-> H+ [periplasm]

9. Malate transport via diffusion (extracellular to periplasm)
   L-Malate [extracellular space] <-> L-Malate [periplasm]

10. pyruvate transport via diffusion (extracellular to periplasm)
   Pyruvate [extracellular space] <-> Pyruvate [periplasm]

11. alpha-ketoglutarate transport via diffusion (extracellular to periplasm)
   2-Oxoglutarate [extracellular space] <-> 2-Oxoglutarate [periplasm]

12. hydrogen transport
   H2 [extracellular space] <-> H2 [periplasm]

13. sucrose transport transport via diffusion (extracellular to periplasm)
   Sucrose [extracellular space] <-> Sucrose [periplasm]

14. glucose transport via diffusion (extracellular to periplasm)
   D-Glucose [extracellular space] <-> D-Glucose [periplasm]

15. L-leucine transport via diffusion (extracellular to periplasm)
   L-Leucine [extracellular space] <-> L-Leucine [periplasm]

16. copper (Cu+2) transport via diffusion (extracellular to periplasm)
   Cu2+ [extracellular space] <-> Cu2+ [periplasm]

17. L-alanine transport via diffusion (extracellular to periplasm)
   L-Alanine [extracellular space] <-> L-Alanine [periplasm]

18. ammonia transport via diffusion (extracellular to periplasm)
   Ammonium [extracellular space] <-> Ammonium [periplasm]

19. L-arginine transport via diffusion (extracellular to periplasm)
   L-Arginine [extracellular space] <-> L-Arginine [periplasm]

20. sulfate transport via diffusion (extracellular to periplasm)
   Sulfate [extracellular space] <-> Sulfate [periplasm]

21. spermidine transport via diffusion (extracellular to periplasm)
   Spermidine [extracellular space] <-> Spermidine [periplasm]

22. L-proline transport via diffusion (extracellular to periplasm)
   L-Proline [extracellular space] <-> L-Proline [periplasm]

23. putrescine transport via diffusion (extracellular to periplasm)
   Putrescine [extracellular space] <-> Putrescine [periplasm]

24. Ethanol transport via diffusion (extracellular to periplasm)
   Ethanol [extracellular space] <-> Ethanol [periplasm]

25. L-histidine transport via diffusion (extracellular to periplasm)
   L-Histidine [extracellular space] <-> L-Histidine [periplasm]

26. oxygen transport via diffusion (extracellular to periplasm)
   O2 [extracellular space] <-> O2 [periplasm]

27. iron (III) transport via diffusion (extracellular to periplasm)
   Fe3+ [extracellular space] <-> Fe3+ [periplasm]

28. acetate transport via diffusion (extracellular to periplasm)
   Acetate [extracellular space] <-> Acetate [periplasm]

29. Manganese (Mn+2) transport via diffusion (extracellular to periplasm)
   Mn2+ [extracellular space] <-> Mn2+ [periplasm]

30. sodium transport via diffusion (extracellular to periplasm)
   Sodium [extracellular space] <-> Sodium [periplasm]

31. L-lysine transport via diffusion (extracellular to periplasm)
   L-Lysine [extracellular space] <-> L-Lysine [periplasm]

32. Urea transport via diffusion (extracellular to periplasm)
   Urea [extracellular space] <-> Urea [periplasm]

33. nitrate transport via diffusion (extracellular to periplasm)
   Nitrate [extracellular space] <-> Nitrate [periplasm]

34. fumarate transport via diffusion (extracellular to periplasm)
   Fumarate [extracellular space] <-> Fumarate [periplasm]

35. D-fructose transport via diffusion (extracellular to periplasm)
   D-Fructose [extracellular space] <-> D-Fructose [periplasm]

36. cobalt (Co+2) transport via diffusion (extracellular to periplasm)
   Co2+ [extracellular space] <-> Co2+ [periplasm]

37. succinate transport via diffusion (extracellular to periplasm)
   Succinate [extracellular space] <-> Succinate [periplasm]

38. Cyanate transport via diffusion (extracellular to periplasm)
   Cyanate [extracellular space] <-> Cyanate [periplasm]

39. phosphate transport via diffusion (extracellular to periplasm)
   Phosphate [extracellular space] <-> Phosphate [periplasm]

40. citrate transport via diffusion (extracellular to periplasm)
   Citrate [extracellular space] <-> Citrate [periplasm]

41. L-serine transport via diffusion (extracellular to periplasm)
   L-Serine [extracellular space] <-> L-Serine [periplasm]

42. CO2 transport via diffusion (extracellular to periplasm)
   CO2 [extracellular space] <-> CO2 [periplasm]

43. zinc (Zn+2) transport via diffusion (extracellular to periplasm)
   Zinc [extracellular space] <-> Zinc [periplasm]

44. magnesium (Mg+2) transport via diffusion (extracellular to periplasm)
   magnesium [extracellular space] <-> magnesium [periplasm]

Subsystem: Transport, Outer Membrane Porin